Exchange and demand reactions in an organism or community that the file does not name
Subsystem of W296_S350.asm1 (Gibbons-Lab/2023_cdiff_venturelli), a genome-scale metabolic model of an organism or community that the file does not name. It holds 182 reactions.

Boundary reactions, cytosol, leaves the system: 4-hydroxy-5-methyl-3(2H)-furanone; Lipoate (protein bound); Molybdate; Siroheme.
Boundary reactions, extracellular space, both ways: Meso-2,6-Diaminoheptanedioate; 2-Aminoethylphosphonate; 2-Dehydro-3-deoxy-D-gluconate; 2 Hydroxymethyl phenol; 4-Aminobutanoate; 5'-deoxyribose; 5-Methylthio-5-deoxy-D-ribulose 1-phosphate; 3 Hydroxy 4Z decenic acid; 3 hydroxydecanoic acid; 4-aminobenzoate-glutamate; Acetaldehyde; N-Acetyl-D-glucosamine; N-Acetyl-L-glutamate; N-Acetylneuraminate; R Acetoin; Acetamide; Beta-Alanine; Ala L asp L; Ala L glu L; Ala-L-Thr-L; D-Alanine; L-Alanine; Ala-Gln; Ala-His; Ala-Leu; D-Alanyl-D-alanine; L-alanylglycine; L-Arabinose; Arbutin; L-Arginine; L-Asparagine; L-Aspartate; Biotin; Benzoate; Calcium; Cellobiose; Cys Gly; Choline; Chloride; CO2; Carbon monoxide; Coenzyme A; Co2+; 4-Cresol; Cytosine; Copper; L-Cysteine; 2,3-dihydroxybenzoate; Diacetylchitobiose; Diacetyl; Deoxyribose; Ethanolamine; Fe2+; Iron (Fe3+); Ferrypyoverdine P putida KT2440 specific; Formate; N-Formimidoyl-L-glutamate; D-Fructose; L-fuculose; Fumarate; Sn-Glycero-3-phosphocholine; Glycerophosphoglycerol; Glycerophosphoserine; Beta D-Galactose; Galactomannan(n=4 repeat units mannose, alpha-1,4 man); Galactomannan(n=6 repeat units mannose, alpha-1,4 man); Galactitol; D-Glucosamine; D-Glucose; Alpha D-glucose; Glucomannan (n=4 repeat units, glc beta-1,4 man); Glucomannan (n=6 repeat units, glc beta-1,4 man); D-Gluconate; L-Glutamine; L-Glutamate; Gly asn L; Gly asp L; Gly-Cys; Glycine; Gly-Gln; Gly glu L; Gly-Leu; Gly-Met; Gly-Phe; Gly pro L C7H12N2O3; Gly-Tyr; Glycine betaine; Glycerol 3-phosphate; Glycerol; Glycine-glycine-glutamine tripeptide; Reduced glutathione; Guanine; H2O; Hydrogen sulfide; H+; Hydroxylamine; L-Histidine; Hydroquinone; Isobutanol; L-Isoleucine; Isobutyric acid; Isocaproate; Iron bound extracellular staphyloferrin A; Iron bound extracellular staphyloferrin B; Potassium; L-Leucine; Lipoate; L-Lysine; Lysine-glutamine-glycine tripeptide; 4-methylphenol; Alpha Methyl D glucoside; L-Malate; Maltose; Maltohexaose; Maltotriose; D-Mannose; 2(alpha-D-Mannosyl)-D-glycerate; Beta Methylglucoside; Methanol; Met L ala L C8H16N2O3S; D-Methionine; L-Methionine; L Methionine S oxide; Magnesium; Manganese; D-Mannitol; Molybdate; Methanesulfonate; Nitrous oxide; Nicotinate; Ammonium; Nitrite; Nitrate; Nitric oxide; O2; Octadecenoate (n-C18:1); Ornithine; L-Phenylalanine; Protoheme; Phosphate; Propanoyl phosphate; Phosphonate; L-Proline; Proline-histidine-glutamine tripeptide; Putrescine; Pyoverdine P putida specific; D-Ribose; Riboflavin C17H20N4O6; L-Rhamnose; Salicin.
Boundary reactions, extracellular space, both ways: D-Sorbitol; Selenate; L-Serine; Serine-glutamine-glycine tripeptide; Selenite; Sulfite; Sulfate; Spermidine; Staphyloferrin A; Staphyloferrin B; Succinate; Sucrose; D-Tagaturonate; Tagatose; L-Threonine; Thymine; Trimethylamine; Trehalose; L-Tryptophan; Trithionate; L-Tyrosine; Uracil; L-Valine; Xanthine; D-Xylose; Zinc.
Boundary reactions, extracellular space, leaves the system: Cu+; Thiamin.